One subsystem of AGORA 1.03 Fusobacterium mortiferum ATCC 9817, a genome-scale metabolic model of Fusobacterium mortiferum ATCC 9817: 10 reactions and 6 genes.

1. 3,4-Dihydroxy-2-butanone-4-phosphate synthase, EC 4.1.99.12
   D-ribulose 5-phosphate(2-) → 3,4-dihydroxy-2-butanone 4-phosphate + Formate + H+  (cytosol)
   Genes: 469616.3.peg.487

2. riboflavin synthase, EC 2.5.1.78, 2.5.1.9
   4-(1-D-Ribitylamino)-5-aminouracil + 3,4-dihydroxy-2-butanone 4-phosphate → 6,7-Dimethyl-8-(1-D-ribityl)lumazine + 2 H2O + phosphate  (cytosol)
   Genes: 469616.3.peg.484

3. riboflavin synthase, EC 2.5.1.9
   2 6,7-Dimethyl-8-(1-D-ribityl)lumazine → 4-(1-D-Ribitylamino)-5-aminouracil + Riboflavin  (cytosol)
   Genes: 469616.3.peg.486

4. Riboflavin Kinase, EC 2.7.1.26
   ATP + Riboflavin → ADP + FMN + H+  (cytosol)
   Genes: 469616.3.peg.126

5. FMN Adenylyltransferase, EC 2.7.7.2
   ATP + FMN + H+ → FAD + Diphosphate  (cytosol)
   Genes: 469616.3.peg.126

6. GTP cyclohydrolase II
   GTP + 3 H2O → 2,5-Diamino-6-hydroxy-4-(5-phosphoribosylamino)-pyrimidine + Formate + 2 H+ + Diphosphate  (cytosol)
   Genes: 469616.3.peg.487

7. diaminohydroxyphosphoribosylaminopyrimidine deaminase
   2,5-Diamino-6-hydroxy-4-(5-phosphoribosylamino)-pyrimidine + H2O + H+ → 5-Amino-6-(5-phosphoribosylamino)uracil + Ammonium  (cytosol)
   Genes: 469616.3.peg.485

8. 5-amino-6-(5-phosphoribosylamino)uracil reductase, EC 1.1.1.193
   5-Amino-6-(5-phosphoribosylamino)uracil + H+ + NADPH → 5-Amino-6-(5-phosphoribitylamino)uracil + NADP+  (cytosol)
   Genes: 469616.3.peg.485

9. pyrimidine phosphatase, EC 3.1.3.-, 3.1.3.104
   5-Amino-6-(5-phosphoribitylamino)uracil + H2O → 4-(1-D-Ribitylamino)-5-aminouracil + phosphate  (cytosol)

10. GTP diphosphokinase, EC 2.7.6.5
   ATP + GTP → AMP + Guanosine 3-diphosphate 5-triphosphate + H+  (cytosol)
   Genes: 469616.3.peg.1996

Genes: 469616.3.peg.485, 469616.3.peg.487, 469616.3.peg.126, 469616.3.peg.1996, 469616.3.peg.484, 469616.3.peg.486

Subsystem: Vitamin B2 metabolism